One subsystem of YL45 (AGStecher/OMM12-Resource), a genome-scale metabolic model of Turicimonas muris: 17 reactions and 6 genes.

1. 2-phospho-D-glycerate hydro-lyase (phosphoenolpyruvate-forming), EC 4.2.1.11
   2-Phospho-D-glycerate <-> H2O + Phosphoenolpyruvate  (cytosol)
   Genes: QQQ96706_1

2. 2-Phospho-D-glycerate 2,3-phosphomutase, EC 5.4.2.11, 3.1.3.13
   2-Phospho-D-glycerate <-> 3-Phosphoglycerate  (cytosol)
   Genes: QQQ97756_1

3. 3-Phospho-D-erythronate hydro-lyase, EC 4.2.1.11
   3-Phospho-D-erythronate <-> H2O + Phosphoenol-4-deoxy-3-tetrulosonate  (cytosol)
   Genes: QQQ96706_1

4. Ribulose Phosphate 3 Epimerase, EC 5.1.3.1
   L-ribulose-5-phosphate <-> L-Xylulose 5-phosphate  (cytosol)
   Genes: QQQ97582_1

5. D-ribose-5-phosphate aldose-ketose-isomerase, EC 5.3.1.6
   ribose-5-phosphate <-> D-Ribulose5-phosphate  (cytosol)
   Genes: QQQ97097_1

6. D-Ribulose-5-phosphate 3-epimerase, EC 5.1.3.1
   D-Ribulose5-phosphate <-> D-Xylulose5-phosphate  (cytosol)
   Genes: QQQ97582_1

7. D-Fructose 6-phosphate:D-glyceraldehyde-3-phosphate glycolaldehyde transferase, EC 2.2.1.1
   D-fructose-6-phosphate + Glyceraldehyde3-phosphate <-> D-Xylulose5-phosphate + D-Erythrose4-phosphate  (cytosol)
   Genes: QQQ97978_1

8. Sedoheptulose-7-phosphate:D-glyceraldehyde-3-phosphate glycolaldehyde transferase, EC 2.2.1.1
   Glyceraldehyde3-phosphate + Sedoheptulose7-phosphate <-> ribose-5-phosphate + D-Xylulose5-phosphate  (cytosol)
   Genes: QQQ97978_1

9. sedoheptulose-7-phosphate:D-glyceraldehyde-3-phosphate glycolaldehydetransferase, EC 2.2.1.1
   ribose-5-phosphate + Aminofructose 6-phosphate <-> Sedoheptulose7-phosphate + Iminoerythrose 4-phosphate  (cytosol)
   Genes: QQQ97978_1

10. sedoheptulose-7-phosphate:D-glyceraldehyde-3-phosphate glyceronetransferase, EC 2.2.1.2
   Glyceraldehyde3-phosphate + Sedoheptulose7-phosphate <-> D-fructose-6-phosphate + D-Erythrose4-phosphate  (cytosol)
   Genes: QQQ97330_1

11. beta-D-Fructose 6-phosphate:D-glyceraldehyde-3-phosphate glycolaldehyde transferase, EC 2.2.1.1
   Glyceraldehyde3-phosphate + 6-O-phosphonato-beta-D-fructofuranose <-> D-Xylulose5-phosphate + D-Erythrose4-phosphate  (cytosol)
   Genes: QQQ97978_1

12. D-xylulose-5-phosphate:thiamin diphosphate glycolaldehydetransferase, EC 2.2.1.1
   TPP + D-Xylulose5-phosphate <-> Glyceraldehyde3-phosphate + 2-(1,2-Dihydroxyethyl)-TPP  (cytosol)
   Genes: QQQ97978_1

13. Sedoheptulose-7-phosphate:D-glyceraldehyde-3-phosphate glycolaldehyde transferase, EC 2.2.1.1
   Glyceraldehyde3-phosphate + Sedoheptulose7-phosphate <-> D-Xylulose5-phosphate + alpha-D-Ribose 5-phosphate  (cytosol)
   Genes: QQQ97978_1

14. D-ribose-5-phosphate aldose-ketose-isomerase, EC 5.3.1.6
   alpha-D-Ribose 5-phosphate <-> D-Ribulose5-phosphate  (cytosol)
   Genes: QQQ97097_1

15. sedoheptulose-7-phosphate:D-glyceraldehyde-3-phosphate glycolaldehydetransferase, EC 2.2.1.1
   Aminofructose 6-phosphate + alpha-D-Ribose 5-phosphate <-> Sedoheptulose7-phosphate + Iminoerythrose 4-phosphate  (cytosol)
   Genes: QQQ97978_1

16. D-Sedoheptulose-7-phosphate:thiamin diphosphate glycolaldehydetransferase, EC 2.2.1.1
   TPP + Sedoheptulose7-phosphate <-> ribose-5-phosphate + 2-(1,2-Dihydroxyethyl)-TPP  (cytosol)
   Genes: QQQ97978_1

17. D-Sedoheptulose-7-phosphate:thiamin diphosphate glycolaldehydetransferase, EC 2.2.1.1
   TPP + Sedoheptulose7-phosphate <-> 2-(1,2-Dihydroxyethyl)-TPP + alpha-D-Ribose 5-phosphate  (cytosol)
   Genes: QQQ97978_1

Subsystem: Rubisco shunt